Organism: Homo sapiens
Category: Metabolite Pathway / Metabolic

Summary:
A triglyceride (TG, triacylglycerol, TAG, or triacylglyceride) is an ester derived from glycerol and three fatty acids. Triglycerides are the main constituents of body fat in humans and other animals, as well as vegetable fat. They are also present in the blood to enable the bidirectional transference of adipose fat and blood glucose from the liver, and are a major component of human skin oils. (Wikipedia) De novo biosynthesis of triglycerides is also known as the phosphatidic acid pathway, and it is mainly associated with the liver and adipose tissue. All membrane-localized enzymes are coloured dark green in the image. First, dihydroxyacetone phosphate (or glycerone phosphate) from glycolysis is used by the cytosolic enzyme glycerol-3-phosphate dehydrogenase [NAD(+)] to synthesize sn-glycerol 3-phosphate. Second, the mitochondrial outer membrane enzyme glycerol-3-phosphate acyltransferase esterifies an acyl-group to the sn-1 position of sn-glycerol 3-phosphate to form 1-acyl-sn-glycerol 3-phosphate (lysophosphatidic acid or LPA). The next three steps are localized to the endoplasmic reticulum membrane. The enzyme 1-acyl-sn-glycerol-3-phosphate acyltransferase converts LPA into phosphatidic acid (1,2-diacyl-sn-glycerol 3-phosphate) by esterifying an acyl-group to the sn-2 position of the glycerol backbone. Next, magnesium-dependent phosphatidate phosphatase catalyzes the conversion of phosphatidic acid into diacylglycerol. Last, the enzyme diacylglycerol O-acyltransferase synthesizes triacylglycerol from diacylglycerol and a fatty acyl-CoA.

Proteins:
Glycerol-3-phosphate acyltransferase 1, mitochondrial (GPAM, Q9HCL2); Glycerol-3-phosphate dehydrogenase [NAD(+)], cytoplasmic (GPD1, P21695); 1-acyl-sn-glycerol-3-phosphate acyltransferase alpha (AGPAT1, Q99943); Diacylglycerol O-acyltransferase 1 (DGAT1, O75907); Phosphatidate phosphatase LPIN1 (LPIN1, Q14693)

Metabolites:
Coenzyme A; DG(20:1(11Z)/22:0/0:0); Dihydroxyacetone phosphate; Docosanoyl-CoA; Glycerol 3-phosphate; Gondoyl-CoA; Hydrogen Ion; LPA(20:1(11Z)/0:0); NAD; NADH; PA(20:1(11Z)/22:0); Phosphate; TG(20:1(11Z)/22:0/18:3(9Z,12Z,15Z)); Water; alpha-Linolenoyl-CoA

Reactions:
1. NADH + Dihydroxyacetone phosphate + Hydrogen Ion => NAD + Glycerol 3-phosphate; enzyme: Glycerol-3-phosphate dehydrogenase [NAD(+)], cytoplasmic (GPD1)
2. Gondoyl-CoA + Glycerol 3-phosphate => Coenzyme A + LPA(20:1(11Z)/0:0); enzyme: Glycerol-3-phosphate acyltransferase 1, mitochondrial (GPAM)
3. LPA(20:1(11Z)/0:0) + Docosanoyl-CoA => Coenzyme A + PA(20:1(11Z)/22:0); enzyme: 1-acyl-sn-glycerol-3-phosphate acyltransferase alpha (AGPAT1)
4. Water + PA(20:1(11Z)/22:0) => DG(20:1(11Z)/22:0/0:0) + Phosphate; enzyme: Phosphatidate phosphatase LPIN1 (LPIN1)
5. DG(20:1(11Z)/22:0/0:0) + alpha-Linolenoyl-CoA => Coenzyme A + TG(20:1(11Z)/22:0/18:3(9Z,12Z,15Z)); enzyme: Diacylglycerol O-acyltransferase 1 (DGAT1)

Linked pathways:
Glycolysis via Dihydroxyacetone phosphate

References:
PMID 18238778, PMID 21873652, PMID 16214399, PMID 8944226, PMID 24549054, PMID 7772607, PMID 14702039, PMID 17974005

Pathway: De Novo Triacylglycerol Biosynthesis TG(20:1(11Z)/22:0/18:3(9Z,12Z,15Z)) (SMP0022655, PW023530)